AGORA2 Escherichia coli M605: Steroid metabolism
Organism: Escherichia coli M605
3 reactions and 4 genes.

reaction | equation | compartment | EC | gene rule | PMID
3alpha,7alpha,24-trihydroxy-5beta-cholestanoyl-CoA oxidoreductase (NAD) | 25(S)-trihydroxycoprostanoyl-CoA + NAD+ ⇌ 3a,7a-Dihydroxy-5b-24-oxocholestanoyl-CoA + H+ + NADH | cytosol | - | ECIG_RS04450 | -
11-Deoxycorticosterone ketol-isomerase | 11-deoxycorticosterone ⇌ 20-Hydroxy-3-oxopregn-4-en-21-al | cytosol | - | ECIG_RS09945 or WP_000724161.1 | -
Steryl-Sulfatase | 3beta-hydroxyandrost-5-en-17-one 3-sulfate(1-) + H2O → 3beta-hydroxyandrost-5-en-17-one + H+ + sulfate | cytosol | 3.1.6.2 | ECIG_RS05355 | -